One subsystem of CFT073 (PaulineGHG/aucomana), a genome-scale metabolic model of an organism or community that the file does not name: 3 reactions and 3 genes.

1. GTP cyclohydrolase II
   3 H2O + GTP => 2 H+ + diphosphate + 2,5-diamino-6-(5-phospho-D-ribosylamino)pyrimidin-4(3H)-one + formate  (cytosol)
   Genes: (c3795) or (c1746)

2. 2,5-Diamino-6-hydroxy-4-(5-phosphoribosylamino)-pyrimidine
   H+ + H2O + 2,5-diamino-6-(5-phospho-D-ribosylamino)pyrimidin-4(3H)-one => 5-amino-6-(5-phospho-D-ribosylamino)uracil + ammonium  (cytosol)
   Genes: c0524

3. 5-amino-6-(5-phosphoribitylamino)uracil:NADP+ 1'-oxidoreductase
   5-amino-6-(5-phospho-D-ribosylamino)uracil + NADPH + H+ => 5-amino-6-(5-phospho-D-ribitylamino)uracil + NADP+  (cytosol)
   Genes: c0524

Genes: c3795, c1746, c0524

Subsystem: toxoflavin biosynthesis